pyruvate fermentation to ethanol II in Isoalcanivorax pacificus
Subsystem of Alcanivorax-pacificus (paromita98/RECONSTRUCTION-OF-GENOME-SCALE-METABOLIC-MODEL), a genome-scale metabolic model of Isoalcanivorax pacificus. It holds 21 reactions and 3 genes.

1. pyruvate:thiamin diphosphate acetaldehydetransferase (decarboxylating) (rxn00011_c0), EC 1.2.4.1
   H+ + Pyruvate + TPP => CO2 + 2-Hydroxyethyl-ThPP  (cytosol)
   Genes: (NZ_CP004387_1_1315113_1313485 or NZ_CP004387_1_705470_707179) and NZ_CP004387_1_707182_707664

2. rxn00544 (rxn00544_c0), EC 4.1.1.1
   TPP + Acetaldehyde <=> 2-Hydroxyethyl-ThPP  (cytosol)

3. pyruvate carboxy-lyase (acetaldehyde-forming) (rxn00168_c0), EC 4.1.1.1
   H+ + Pyruvate => CO2 + Acetaldehyde  (cytosol)

4. Ethanol:NAD+ oxidoreductase (rxn00543_c0), EC 1.1.1.1
   NAD + Ethanol <=> H+ + NADH + Acetaldehyde  (cytosol)

5. Glycerol:NAD+ oxidoreductase (rxn00763_c0), EC 1.1.1.1
   NAD + Glycerol <=> H+ + NADH + D-Glyceraldehyde  (cytosol)

6. Retinol:NAD+ oxidoreductase (rxn01530_c0), EC 1.1.1.1
   NAD + Retinol <=> H+ + Retinal + NADH  (cytosol)

7. Propane-1,3-diol:NAD+ 1-oxidoreductase (rxn01710_c0), EC 1.1.1.1
   H+ + NADH + Propanal <=> NAD + Optal  (cytosol)

8. Phenylethylalcohol:NAD+ oxidoreductase (rxn01902_c0), EC 1.1.1.1
   NAD + 2-phenylethanol <=> H+ + NADH + alpha-Tolualdehyde  (cytosol)

9. 4-Hydroxyphenylethanol:NAD+ oxidoreductase (rxn02996_c0), EC 1.1.1.1
   NAD + Tyrosol <=> H+ + NADH + 4-Hydroxyphenylacetaldehyde  (cytosol)

10. rxn03282 (rxn03282_c0), EC 1.1.1.1
   NAD + 5beta-Cholestane-3alpha,7alpha,26-triol <=> H+ + NADH + 3alpha,7alpha-Dihydroxy-5beta-cholestan-26-al  (cytosol)

11. 3,4-Dihydroxyphenylethyleneglycol:NAD+ oxidoreductase (rxn03333_c0), EC 1.1.1.1
   NAD + 3,4-Dihydroxyphenylethyleneglycol <=> H+ + NADH + 3,4-Dihydroxymandelaldehyde  (cytosol)

12. 3-Methylbutanol:NAD(P) oxidoreductase (rxn03955_c0), EC 1.1.1.1
   NAD + Isoamyl alcohol <=> H+ + NADH + 3-Methylbutanal  (cytosol)

13. 1-hydroxymethylnaphthalene:NAD+ oxidoreductase (rxn04726_c0), EC 1.1.1.1
   NAD + 1-Naphthalenemethanol <=> H+ + NADH + 1-Naphthaldehyde  (cytosol)

14. (2-naphthyl)methanol:NAD+ oxidoreductase (rxn04736_c0), EC 1.1.1.1
   NAD + (2-Naphthyl)methanol <=> H+ + NADH + 2-Naphthaldehyde  (cytosol)

15. Trichloroethanol:NAD+ oxidoreductase (rxn04908_c0), EC 1.1.1.1
   H+ + NADH + Chloral hydrate => H2O + NAD + Trichloroethanol  (cytosol)

16. alcophosphamide:NAD+ oxidoreductase (rxn11809_c0), EC 1.1.1.1
   H+ + NADH + Aldophosphamide <=> NAD + Alcophosphamide  (cytosol)

17. 2-phenyl-1,3-propanediol monocarbamate:NAD+ oxidoreductase (rxn11834_c0), EC 1.1.1.1
   NAD + 2-Phenyl-1,3-propanediol monocarbamate <=> H+ + NADH + 3-Carbamoyl-2-phenylpropionaldehyde  (cytosol)

18. 4-hydroxy-5-phenyltetrahydro-1,3-oxazin-2-one:NAD+ oxidoreductase (rxn11838_c0), EC 1.1.1.1
   NAD + 4-Hydroxy-5-phenyltetrahydro-1,3-oxazin-2-one <=> H+ + NADH + 5-Phenyl-1,3-oxazinane-2,4-dione  (cytosol)

19. 4-Methyl-2-oxopentanoate decarboxylase (rxn13209_c0), EC 4.1.1.1
   H+ + 4MOP => CO2 + 3-Methylbutanal  (cytosol)

20. trans-3-Chloro-2-propene-1-ol:NAD+ oxidoreductase (rxn14054_c0), EC 1.1.1.1
   NAD + trans-3-Chloro-2-propene-1-ol <=> H+ + NADH + 3-Chloroallyl aldehyde  (cytosol)

21. cis-3-Chloro-2-propene-1-ol:NAD+ oxidoreductase (rxn14089_c0), EC 1.1.1.1
   NAD + cis-3-Chloro-2-propene-1-ol <=> H+ + NADH + cis-3-Chloroallyl aldehyde  (cytosol)